One subsystem of Cacetobut_824Reg_glyc (ErlonMendes/Engenharia-Quimica-MATLAB), a genome-scale metabolic model of Clostridium acetobutylicum ATCC 824: 19 reactions and 31 genes.

- L-Arabinose ⇌ L-Ribulose in the cytosol. L-arabinose isomerase (EC 5.3.1.4, 5.3.1.5), encoded by CAC1342 or CAC1346.
- ATP + D-Fructose → ADP + H+ + D-Fructose 6-phosphate in the cytosol. fructokinase, encoded by CAC1523 or CAC0424.
- D-Mannose 6-phosphate ⇌ D-Fructose 6-phosphate in the cytosol. mannose-6-phosphate isomerase (EC 5.3.1.8), encoded by CAC2918 or CAC1388.
- ATP + D-Galactose → ADP + H+ + alpha-D-Galactose 1-phosphate in the cytosol. galactokinase, encoded by CAC2959.
- alpha-D-Galactose 1-phosphate + UDPglucose ⇌ D-Glucose 1-phosphate + UDPgalactose in the cytosol. UDPglucose--hexose-1-phosphate uridylyltransferase (EC 2.7.7.12), encoded by CAC2844 or CAC2961.
- D-Glucose 1-phosphate ⇌ alpha-D-glucose 6-phosphate in the cytosol. phosphoglucomutase (EC 5.4.2.2, 5.4.2.5, 5.4.2.8), encoded by CAC2337.
- UDPglucose ⇌ UDPgalactose in the cytosol. UDPglucose 4-epimerase (EC 5.1.3.2), encoded by CAC1429 or CAC2960 or CAC2334 or CAC0794.
- ATP + D-Xylulose → ADP + H+ + D-Xylulose 5-phosphate in the cytosol. xylulokinase (EC 2.7.1.17), encoded by CAC2612.
- L-Ribulose 5-phosphate ⇌ D-Xylulose 5-phosphate in the cytosol. L-ribulose-phosphate 4-epimerase (EC 5.1.3.4), encoded by CAC1341.
- D-Mannose 1-phosphate ⇌ D-Mannose 6-phosphate in the cytosol. phosphomannomutase (EC 5.4.2.8), encoded by CAC2337 or CAC2981.
- alpha D-Glucose ⇌ beta D-Glucose in the cytosol. aldose-1-epimerase (EC 5.1.3.3), encoded by CAC1349.
- D-Mannonate → H2O + 2-Dehydro-3-deoxy-D-gluconate in the cytosol. D-mannonate hydrolyase (EC 4.2.1.8), encoded by CAC1332.
- ATP + 2-Dehydro-3-deoxy-D-gluconate → ADP + H+ + 2-Dehydro-3-deoxy-D-gluconate 6-phosphate in the cytosol. 2-dehydro-3-deoxygluconokinase (EC 2.7.1.178, 2.7.1.45), encoded by CAC0395.
- Phosphate + (R)-Glycerate → D-Glucose 1-phosphate in the cytosol. glycogen phosphorylase, encoded by CAC1664 or CAC0857.
- D-Glucuronate ⇌ D-Fructuronate in the cytosol. glucuronate isomerase (D-glucuronate) (EC 5.3.1.12), encoded by CAC0692.
- D-Galacturonate ⇌ D-Tagaturonate in the cytosol. glucuronate isomerase (D-galacturonate) (EC 5.3.1.12), encoded by CAC0692.
- beta-D-glucose 1-phosphate ⇌ beta-D-glucose 6-phosphate in the cytosol. phosphoglucomutase, encoded by CAC2614 or CAC0153 or CAC0855 or CAC0632.
- dTDPglucose → H2O + dTDP-4-dehydro-6-deoxy-D-glucose in the cytosol. dTDPglucose 4,6-dehydratase (EC 4.2.1.46), encoded by CAC2166 or CAC2332.
- Starch C12H20O10 → Dextrin C12H20O10 in the extracellular space. alpha-amylase, encoded by CAP0098 or CAP0168.

Subsystem: Sugars metabolism